One subsystem of iAN1128_hydrogen (SBGlab/PROMICON), a genome-scale metabolic model of an organism or community that the file does not name: 25 reactions and 30 genes.
The model file names no subsystems; reactions are grouped by the subsystem or pathway that their identifiers have in BiGG, VMH, KEGG or MetaCyc, so a group may be only a fragment of its pathway.

1. L-HomoserineNADP+ oxidoreductase
   NADP + L-Homoserine <=> NADPH + L-Aspartate4-semialdehyde + H  (cytosol)
   Genes: RPA2504

2. L-Aspartate-4-semialdehydeNADP+ oxidoreductase (phosphorylating)
   NADPH + 4-Phospho-L-aspartate + H <=> NADP + L-Aspartate4-semialdehyde + Orthophosphate  (cytosol)
   Genes: RPA0230

3. L-2,4-diaminobutyrate:2-oxoglutarate 4-aminotransferase
   L-Aspartate4-semialdehyde + L-Glutamate <=> L-2,4-Diaminobutyrate + 2-Oxoglutarate  (cytosol)
   Genes: RPA2323

4. L-2,4-diaminobutanoate carboxy-lyase
   L-2,4-Diaminobutyrate + H => 1,3-Propanediamine + CO2  (cytosol)
   Genes: RPA4452

5. 3-Phosphoserine2-oxoglutarate aminotransferase
   O-Phospho-L-serine + 2-Oxoglutarate <=> 3-Phosphonooxypyruvate + L-Glutamate  (cytosol)
   Genes: RPA4309

6. 3-Phospho-D-glycerateNAD+ 2-oxidoreductase
   NAD + 3-Phospho-D-glycerate <=> NADH + 3-Phosphonooxypyruvate + H  (cytosol)
   Genes: RPA1744 or RPA2975 or RPA4308

7. Glycine:2-oxoglutarate aminotransferase
   Glyoxylate + L-Glutamate => Glycine + 2-Oxoglutarate  (cytosol)
   Genes: RPA0789

8. glycinelipoylprotein oxidoreductase (decarboxylating and
   Glycine + Lipoylprotein => S-Aminomethyldihydrolipoylprotein + CO2  (cytosol)
   Genes: RPA3850

9. S-aminomethyldihydrolipoylprotein(6S)-tetrahydrofolate
   Tetrahydrofolate + S-Aminomethyldihydrolipoylprotein + H => 5,10-Methylenetetrahydrofolate + Dihydrolipolprotein + NH3  (cytosol)
   Genes: RPA3848 and RPA3849

10. 5,10-Methylenetetrahydrofolateglycine hydroxymethyltransferase
   Glycine + 5,10-Methylenetetrahydrofolate + H2O <=> L-Serine + Tetrahydrofolate  (cytosol)
   Genes: RPA2724 or RPA2796

11. CDP-diacylglycerol:L-serine 3-phosphatidyltransferase
   100 L-Serine + CDP-diacylglycerol (Dark Aerobic) => 100 CMP + Phosphatidylserine + 100 H  (cytosol)
   Genes: RPA2007

12. L-Serine hydro-lyase (adding homocysteine)
   L-Serine + L-Homocysteine <=> L-Cystathionine + H2O  (cytosol)
   Genes: RPA2356

13. L-Cystathionine Lysteine-lyase (deaminating)
   L-Cystathionine + H2O => 2-Oxobutanoate + L-Cysteine + NH3  (cytosol)
   Genes: RPA0371 or RPA2357

14. dihydrolipoylproteinNAD+ oxidoreductase
   NAD + Dihydrolipolprotein <=> NADH + Lipoylprotein + H  (cytosol)
   Genes: RPA0185 or RPA2863

15. Succinyl-CoAglycine C-succinyl-transferase(decarboxylating)
   Glycine + Succinyl-CoA + H => CoA + 5-Aminolevulinate + CO2  (cytosol)
   Genes: RPA0854 or RPA1554

16. Succinyl-CoA:glycine C-succinyl-transferase(decarboxylating)
   Acetyl-CoA + Glycine => CoA + L-2-Amino-3-oxobutanoicacid  (cytosol)
   Genes: RPA0854 or RPA1554

17. ATPL-aspartate 4-phosphotransferase
   ATP + L-Aspartate <=> ADP + 4-Phospho-L-aspartate  (cytosol)
   Genes: RPA0604

18. L-O-Phosphoserine phosphohydrolase
   O-Phospho-L-serine + H2O => L-Serine + Orthophosphate  (cytosol)
   Genes: RPA2029

19. ATPL-homoserine O-phosphotransferase
   ATP + L-Homoserine <=> ADP + O-Phospho-L-homoserine + H  (cytosol)
   Genes: RPA4270

20. O-Phospho-L-homoserine phospho-lyase (adding water)
   O-Phospho-L-homoserine + H2O => L-Threonine + Orthophosphate  (cytosol)
   Genes: RPA0839

21. L-threonine ammonia-lyase
   L-Threonine => 2-Oxobutanoate + NH3  (cytosol)
   Genes: RPA3967

22. D-GlycerateNADP+ 2-oxidoreductase
   NADP + D-Glycerate <=> NADPH + Hydroxypyruvate + H  (cytosol)
   Genes: RPA1797

23. choline dehydrogenase
   NAD + Choline <=> NADH + Betainealdehyde + H  (cytosol)
   Genes: RPA2619

24. p-Cumic alcoholNADP+ oxidoreductase
   NADP + Betainealdehyde + H2O => NADPH + Betaine + 2 H  (cytosol)
   Genes: RPA0112

25. p-cumic alcoholNAD+ oxidoreductase
   NAD + Betainealdehyde + H2O => NADH + Betaine + 2 H  (cytosol)
   Genes: RPA0112

Genes: RPA0230, RPA0112, RPA3850, RPA0185, RPA2863, RPA2323, RPA2504, RPA0854, RPA1554, RPA0604, RPA2007, RPA2029, RPA4309, RPA4270, RPA0839, RPA0789, RPA2724, RPA2796, RPA3967, RPA0371, RPA2357, RPA2356, RPA1797, RPA1744, RPA2975, RPA4308, RPA3848, RPA3849, RPA4452, RPA2619

Subsystem: Glycine, serine and threonine metabolism